One subsystem of gapfilled_cpd00254_c0 (C-CoMP-STC/GEM-mit1002), a genome-scale metabolic model of an organism or community that the file does not name: 4 reactions and 3 genes.
The model file names no subsystems; reactions are grouped by the subsystem or pathway that their identifiers have in BiGG, VMH, KEGG or MetaCyc, so a group may be only a fragment of its pathway.

1. ATP:D-ribulose-5-phosphate 1-phosphotransferase, EC 2.7.1.19
   ATP + D-Ribulose5-phosphate -> ADP + H+ + D-Ribulose 1,5-bisphosphate  (cytosol)
   Genes: 3845

2. Sedoheptulose 1,7-bisphosphate D-glyceraldehyde-3-phosphate-lyase, EC 4.1.2.-, 4.1.2.13
   Sedoheptulose 1,7-bisphosphate <-> Glycerone-phosphate + D-Erythrose4-phosphate  (cytosol)
   Genes: 842

3. D-Fructose 6-phosphate:D-glyceraldehyde-3-phosphate glycolaldehyde transferase, EC 2.2.1.1
   D-fructose-6-phosphate + Glyceraldehyde3-phosphate <-> D-Xylulose5-phosphate + D-Erythrose4-phosphate  (cytosol)
   Genes: 839

4. D-fructose-6-phosphate D-erythrose-4-phosphate-lyase (adding phosphate, acetyl-phosphate-forming), EC 4.1.2.22
   Phosphate + 6-O-phosphonato-beta-D-fructofuranose -> H2O + Acetylphosphate + D-Erythrose4-phosphate  (cytosol)

Genes: 3845, 842, 839

Subsystem: Carbon fixation in photosynthetic organisms